One subsystem of TBE6-bin-01 (celawson87/reverseEcology), a genome-scale metabolic model of an organism or community that the file does not name: 6 reactions and 2 genes.
The model file names no subsystems; reactions are grouped by the subsystem or pathway that their identifiers have in BiGG, VMH, KEGG or MetaCyc, so a group may be only a fragment of its pathway.

1. chenodeoxycholoyltaurine amidohydrolase, EC 3.5.1.24, 3.5.1.74
   H2O + Taurochenodeoxycholate <-> Taurine + Chenodiol  (cytosol)
   Genes: TBE6-bin-01_CDS_1929

2. Taurocholate amidohydrolase, EC 3.5.1.24
   H2O + Taurocholate <-> Taurine + Cholate  (cytosol)
   Genes: TBE6-bin-01_CDS_1929

3. Glycocholate amidohydrolase, EC 3.5.1.24
   H2O + Glycocholate <-> Glycine + Cholate  (cytosol)
   Genes: TBE6-bin-01_CDS_1929

4. Glycochenodeoxycholate amidohydrolase, EC 3.5.1.24
   H2O + Glycochenodeoxycholate <-> Glycine + Chenodiol  (cytosol)
   Genes: TBE6-bin-01_CDS_1929

5. 3alpha 7alpha 12alpha 24 tetrahydroxy 5beta cholestanoyl CoA NAD oxidoreductase, EC 1.1.1.35
   NAD + 3alpha,7alpha,12alpha,24-Tetrahydroxy-5beta-cholestanoyl-CoA <-> NADH + H+ + 3alpha,7alpha,12alpha-Trihydroxy-5beta-24-oxocholestanoyl-CoA  (cytosol)
   Genes: TBE6-bin-01_CDS_2638

6. 3alpha 7alpha 24 trihydroxy 5beta cholestanoyl CoA NAD oxidoreductase, EC 1.1.1.35
   NAD + 3alpha,7alpha,24-Trihydroxy-5beta-cholestanoyl-CoA <-> NADH + H+ + 3alpha,7alpha-Dihydroxy-5beta-24-oxocholestanoyl-CoA  (cytosol)
   Genes: TBE6-bin-01_CDS_2638

Genes: TBE6-bin-01_CDS_1929, TBE6-bin-01_CDS_2638

Subsystem: Primary bile acid biosynthesis